AGORA2 Escherichia coli 99 1805: Peptide metabolism
Organism: Escherichia coli 99 1805
18 reactions and 11 genes.

1. Hydrolysis of L-alanyl-L-aspartate, EC 3.4.11.23
   L-alanyl-L-aspartate + H2O ⇌ L-alanine + L-aspartate  (cytosol)
   Genes: (WP_001018194.1 or BC69_RS01300) or BC69_RS25000 or BC69_RS14985 or BC69_RS05440 or BC69_RS01760 or (BC69_RS26570 or BC69_RS26575) or (BC69_RS15670 or WP_000133587.1) or (BC69_RS26570 or BC69_RS26575 or BC69_RS25295)
   MetaNetX MNXR63966

2. Hydrolysis of L-alanyl-L-glutamine, EC 3.4.11.23
   L-alanyl-L-glutamine + H2O ⇌ L-alanine + L-glutamine  (cytosol)
   Genes: (BC69_RS01300 or WP_001018194.1) or BC69_RS25000 or BC69_RS14985 or BC69_RS05440 or BC69_RS01760 or (BC69_RS26575 or BC69_RS26570) or (WP_000133587.1 or BC69_RS15670) or (BC69_RS25295 or BC69_RS26570 or BC69_RS26575)
   MetaNetX MNXR63967

3. Hydrolysis of L-alanyl-L-glutamate, EC 3.4.11.23
   L-alanyl-L-glutamate + H2O ⇌ L-alanine + L-glutamate  (cytosol)
   Genes: (WP_001018194.1 or BC69_RS01300) or BC69_RS25000 or BC69_RS14985 or BC69_RS05440 or BC69_RS01760 or (BC69_RS26575 or BC69_RS26570) or (BC69_RS15670 or WP_000133587.1) or (BC69_RS26570 or BC69_RS26575 or BC69_RS25295)
   MetaNetX MNXR46338

4. Hydrolysis of L-alanylglycine, EC 3.4.11.23
   L-alanylglycine + H2O ⇌ L-alanine + Glycine  (cytosol)
   Genes: (BC69_RS01300 or WP_001018194.1) or BC69_RS25000 or BC69_RS14985 or BC69_RS05440 or BC69_RS01760 or (BC69_RS26570 or BC69_RS26575) or (WP_000133587.1 or BC69_RS15670) or (BC69_RS25295 or BC69_RS26570 or BC69_RS26575)
   MetaNetX MNXR63968

5. Hydrolysis of L-alanyl-L-histidine, EC 3.4.11.23
   L-alanyl-L-histidine + H2O ⇌ L-alanine + L-histidine  (cytosol)
   Genes: (BC69_RS01300 or WP_001018194.1) or BC69_RS25000 or BC69_RS14985 or BC69_RS05440 or BC69_RS01760 or (BC69_RS26575 or BC69_RS26570) or (WP_000133587.1 or BC69_RS15670) or (BC69_RS25295 or BC69_RS26575 or BC69_RS26570)
   MetaNetX MNXR63969

6. Hydrolysis of L-alanyl-L-leucine, EC 3.4.11.23
   L-alanyl-L-leucine + H2O ⇌ L-alanine + L-leucine  (cytosol)
   Genes: (BC69_RS01300 or WP_001018194.1) or BC69_RS25000 or BC69_RS14985 or BC69_RS05440 or BC69_RS01760 or (BC69_RS26575 or BC69_RS26570) or (BC69_RS15670 or WP_000133587.1) or (BC69_RS26570 or BC69_RS26575 or BC69_RS25295)
   MetaNetX MNXR14387

7. Hydrolysis of L-alanyl-L-threonine, EC 3.4.11.23
   L-alanyl-L-threonine + H2O ⇌ L-alanine + L-threonine  (cytosol)
   Genes: (WP_001018194.1 or BC69_RS01300) or BC69_RS25000 or BC69_RS14985 or BC69_RS05440 or BC69_RS01760 or (BC69_RS26575 or BC69_RS26570) or (BC69_RS15670 or WP_000133587.1) or (BC69_RS26575 or BC69_RS26570 or BC69_RS25295)
   MetaNetX MNXR80879

8. Hydrolysis of L-methionyl-L-alanine, EC 3.4.11.23
   H2O + L-methionyl-L-alanine ⇌ L-alanine + L-methionine  (cytosol)
   Genes: (WP_001018194.1 or BC69_RS01300) or BC69_RS25000 or BC69_RS14985 or BC69_RS05440 or BC69_RS01760 or (BC69_RS26575 or BC69_RS26570) or (BC69_RS15670 or WP_000133587.1) or (BC69_RS26575 or BC69_RS26570 or BC69_RS25295)
   MetaNetX MNXR80876

9. Hydrolysis of Glycyl-L-methionine, EC 3.4.11.23
   Glycyl-L-methionine + H2O ⇌ Glycine + L-methionine  (cytosol)
   Genes: (BC69_RS01300 or WP_001018194.1) or BC69_RS25000 or BC69_RS14985 or BC69_RS05440 or BC69_RS01760 or (BC69_RS26575 or BC69_RS26570) or (BC69_RS15670 or WP_000133587.1) or (BC69_RS26575 or BC69_RS26570 or BC69_RS25295)
   MetaNetX MNXR63965

10. Hydrolysis of Glycyl-L-asparagine, EC 3.4.11.23
   Glycyl-L-asparagine + H2O ⇌ L-asparagine + Glycine  (cytosol)
   Genes: (BC69_RS01300 or WP_001018194.1) or BC69_RS25000 or BC69_RS14985 or BC69_RS05440 or BC69_RS01760 or (BC69_RS26570 or BC69_RS26575) or (WP_000133587.1 or BC69_RS15670) or (BC69_RS26575 or BC69_RS26570 or BC69_RS25295)
   MetaNetX MNXR63971

11. Hydrolysis of Glycyl-L-aspartate, EC 3.4.11.23
   Glycyl-L-aspartate + H2O ⇌ L-aspartate + Glycine  (cytosol)
   Genes: (BC69_RS01300 or WP_001018194.1) or BC69_RS25000 or BC69_RS14985 or BC69_RS05440 or BC69_RS01760 or (BC69_RS26570 or BC69_RS26575) or (WP_000133587.1 or BC69_RS15670) or (BC69_RS25295 or BC69_RS26575 or BC69_RS26570)
   MetaNetX MNXR63975

12. Hydrolysis of Glycyl-L-glutamine, EC 3.4.11.23
   Glycyl-L-glutamine + H2O ⇌ L-glutamine + Glycine  (cytosol)
   Genes: (BC69_RS01300 or WP_001018194.1) or BC69_RS25000 or BC69_RS14985 or BC69_RS05440 or BC69_RS01760 or (BC69_RS26570 or BC69_RS26575) or (WP_000133587.1 or BC69_RS15670) or (BC69_RS26575 or BC69_RS26570 or BC69_RS25295)
   MetaNetX MNXR63972

13. Hydrolysis of Glycyl-L-glutamate, EC 3.4.11.23
   Glycyl-L-glutamate + H2O ⇌ L-glutamate + Glycine  (cytosol)
   Genes: (BC69_RS01300 or WP_001018194.1) or BC69_RS25000 or BC69_RS14985 or BC69_RS05440 or BC69_RS01760 or (BC69_RS26570 or BC69_RS26575) or (BC69_RS15670 or WP_000133587.1) or (BC69_RS25295 or BC69_RS26575 or BC69_RS26570)
   MetaNetX MNXR63973

14. Hydrolysis of Glycylleucine, EC 3.4.11.2
   Glycylleucine + H2O ⇌ Glycine + L-leucine  (cytosol)
   Genes: (BC69_RS01300 or WP_001018194.1) or BC69_RS25000 or BC69_RS14985 or BC69_RS05440 or BC69_RS01760 or (BC69_RS26575 or BC69_RS26570) or (BC69_RS15670 or WP_000133587.1) or (BC69_RS26570 or BC69_RS26575 or BC69_RS25295)
   MetaNetX MNXR100349

15. Hydrolysis of Glycylphenylalanine, EC 3.4.11.2
   Glycylphenylalanine + H2O ⇌ Glycine + L-phenylalanine  (cytosol)
   Genes: (BC69_RS01300 or WP_001018194.1) or BC69_RS25000 or BC69_RS14985 or BC69_RS05440 or BC69_RS01760 or (BC69_RS26575 or BC69_RS26570) or (BC69_RS15670 or WP_000133587.1) or (BC69_RS25295 or BC69_RS26575 or BC69_RS26570)
   MetaNetX MNXR100357

16. Hydrolysis of Prolylglycine, EC 3.4.13.18
   Glycylproline + H2O ⇌ Glycine + L-proline  (cytosol)
   Genes: (WP_001018194.1 or BC69_RS01300) or BC69_RS25000 or BC69_RS14985 or BC69_RS05440 or BC69_RS01760 or (BC69_RS26570 or BC69_RS26575) or (BC69_RS15670 or WP_000133587.1) or (BC69_RS26570 or BC69_RS26575 or BC69_RS25295)
   MetaNetX MNXR100360

17. Hydrolysis of Glycyl-L-tyrosine, EC 3.4.11.23
   Glycyl-L-tyrosine + H2O ⇌ Glycine + L-tyrosine  (cytosol)
   Genes: (WP_001018194.1 or BC69_RS01300) or BC69_RS25000 or BC69_RS14985 or BC69_RS05440 or BC69_RS01760 or (BC69_RS26575 or BC69_RS26570) or (BC69_RS15670 or WP_000133587.1) or (BC69_RS26570 or BC69_RS26575 or BC69_RS25295)
   MetaNetX MNXR29607

18. Gly-Cys aminopeptidase
   Gly-Cys + H2O → L-cysteine + Glycine  (cytosol)
   Genes: (WP_001018194.1 or BC69_RS01300) or BC69_RS25000 or BC69_RS14985 or BC69_RS05440 or BC69_RS01760 or (BC69_RS26575 or BC69_RS26570) or (BC69_RS15670 or WP_000133587.1) or (BC69_RS25295 or BC69_RS26575 or BC69_RS26570)
   MetaNetX MNXR29604

Genes: WP_001018194.1, BC69_RS01300, BC69_RS25000, BC69_RS14985, BC69_RS05440, BC69_RS01760, BC69_RS26570, BC69_RS26575, BC69_RS15670, WP_000133587.1, BC69_RS25295